Psimiae_withATPM (gestrellaa/p_simiae_modeling): Ubiquinone and other terpenoid-quinone biosynthesis
Organism: an organism or community that the file does not name
16 reactions and 24 genes.
The model file names no subsystems; reactions are grouped by the subsystem or pathway that their identifiers have in BiGG, VMH, KEGG or MetaCyc, so a group may be only a fragment of its pathway.

1. L-Tyrosine:2-oxoglutarate aminotransferase (rxn00527_c0), EC 2.6.1.5, 2.6.1.1, 2.6.1.57, 2.6.1.9
   2-Oxoglutarate + L-Tyrosine <=> L-Glutamate + p-hydroxyphenylpyruvate  (cytosol)
   Genes: (psimiae_utrecht_RASTtk.CDS.1816 and psimiae_utrecht_RASTtk.CDS.3178 and psimiae_utrecht_RASTtk.CDS.2697 and psimiae_utrecht_RASTtk.CDS.4171 and psimiae_utrecht_RASTtk.CDS.5599 and psimiae_utrecht_RASTtk.CDS.2581 and psimiae_utrecht_RASTtk.CDS.2953 and psimiae_utrecht_RASTtk.CDS.3774 and psimiae_utrecht_RASTtk.CDS.2989 and psimiae_utrecht_RASTtk.CDS.2349 and psimiae_utrecht_RASTtk.CDS.3948) or psimiae_utrecht_RASTtk.CDS.3707 or psimiae_utrecht_RASTtk.CDS.3707 or (psimiae_utrecht_RASTtk.CDS.1620 and psimiae_utrecht_RASTtk.CDS.4627 and psimiae_utrecht_RASTtk.CDS.878) or (psimiae_utrecht_RASTtk.CDS.3707 and psimiae_utrecht_RASTtk.CDS.3948)
   Rhea 15096; KEGG R00734; MetaNetX MNXR105000

2. 4-Hydroxyphenylpyruvate:oxygen oxidoreductase (hydroxylating,decarboxylating) (rxn01827_c0), EC 1.13.11.27
   O2 + p-hydroxyphenylpyruvate => CO2 + Homogentisate  (cytosol)
   Genes: psimiae_utrecht_RASTtk.CDS.4843 and psimiae_utrecht_RASTtk.CDS.2787
   Rhea 16192, 16190; KEGG R02521; MetaNetX MNXR94843

3. chorismate pyruvate-lyase (4-hydroxybenzoate-forming) (rxn00966_c0), EC 4.1.3.40
   Chorismate => Pyruvate + 4-Hydroxybenzoate  (cytosol)
   Genes: psimiae_utrecht_RASTtk.CDS.5570
   Rhea 16508, 16506; KEGG R01302; MetaNetX MNXR96711

4. solanesyl-diphosphate:4-hydroxybenzoate nonaprenyltransferase (rxn05034_c0), EC 2.5.1.39
   4-Hydroxybenzoate + Solanesyl diphosphate => PPi + H+ + Nonaprenyl-4-hydroxybenzoate  (cytosol)
   Genes: psimiae_utrecht_RASTtk.CDS.5571
   Rhea 17710, 17712; KEGG R07273; MetaNetX MNXR139517

5. all-trans-octaprenyl-diphosphate:4-hydroxybenzoate 3-octaprenyltransferase (rxn03893_c0), EC 2.5.1.-, 2.5.1.39
   4-Hydroxybenzoate + Farnesylfarnesylgeraniol => PPi + H+ + 3-Octaprenyl-4-hydroxybenzoate  (cytosol)
   Genes: psimiae_utrecht_RASTtk.CDS.5571
   Rhea 27785, 27783; KEGG R05615; MetaNetX MNXR100566

6. 3-octaprenyl-4-hydroxybenzoate carboxy-lyase (rxn03393_c0), EC 4.1.1.-
   H+ + 3-Octaprenyl-4-hydroxybenzoate => CO2 + 2-Octaprenylphenol  (cytosol)
   Genes: psimiae_utrecht_RASTtk.CDS.5439
   Rhea 27781, 27779; KEGG R04986; MetaNetX MNXR102201

7. rxn03394 (rxn03394_c0), EC 1.14.13.-
   NADPH + O2 + H+ + 2-Octaprenylphenol => H2O + NADP + 2-Octaprenyl-6-hydroxyphenol  (cytosol)
   Genes: psimiae_utrecht_RASTtk.CDS.5420
   Rhea 27791, 27793; KEGG R04987; MetaNetX MNXR109272

8. S-adenosyl-L-methionine:3-(all-trans-octaprenyl)benzene-1,2-diol 2-O-methyltransferase (rxn03395_c0), EC 2.1.1.222
   S-Adenosyl-L-methionine + 2-Octaprenyl-6-hydroxyphenol <=> S-Adenosyl-homocysteine + H+ + 2-Octaprenyl-6-methoxyphenol  (cytosol)
   Genes: psimiae_utrecht_RASTtk.CDS.1613 or psimiae_utrecht_RASTtk.CDS.1613
   Rhea 27771, 27773; KEGG R04988; MetaNetX MNXR102170

9. 3-demethylubiquinone-9 3-o-methyltransferase (rxn11946_c0), EC 2.1.1.64
   S-Adenosyl-L-methionine + 2-Octaprenyl-3-methyl-5-hydroxy-6-methoxy-1,4-benzoquinone <=> S-Adenosyl-homocysteine + H+ + Ubiquinone-8  (cytosol)
   Genes: psimiae_utrecht_RASTtk.CDS.1613 or psimiae_utrecht_RASTtk.CDS.1613
   Rhea 28680; KEGG R05614; MetaNetX MNXR109714

10. rxn03396 (rxn03396_c0), EC 1.14.13.-
   NADPH + O2 + 2-Octaprenyl-6-methoxyphenol => H2O + NADP + H+ + 2-Octaprenyl-6-methoxy-1,4-benzoquinone  (cytosol)
   Genes: psimiae_utrecht_RASTtk.CDS.5422
   KEGG R04989; MetaNetX MNXR109273

11. rxn03397_c0, EC 2.1.1.201
   S-Adenosyl-L-methionine + 2-Octaprenyl-6-methoxy-1,4-benzoquinone => 2-Octaprenyl-3-methyl-6-methoxy-1,4-benzoquinone + S-Adenosyl-homocysteine + H+  (cytosol)
   Rhea 44755, 27775; KEGG R04990; MetaNetX MNXR105158

12. 2-Octaprenyl-3-methyl-6-methoxy-1,4-benzoquinone ,NADPH2:oxygen oxidoreductase (rxn04139_c0), EC 1.14.13.-
   H+ + O2 + 2-Octaprenyl-3-methyl-6-methoxy-1,4-benzoquinone + NADPH => NADP + 2-Octaprenyl-3-methyl-5-hydroxy-6-methoxy-1,4-benzoquinone + H2O  (cytosol)
   KEGG R06146; MetaNetX MNXR110037

13. Chorismate hydroxymutase (rxn01258_c0), EC 5.4.4.2, 5.4.99.6
   Chorismate <=> Isochorismate  (cytosol)
   Genes: psimiae_utrecht_RASTtk.CDS.2625 or psimiae_utrecht_RASTtk.CDS.2625
   Rhea 18988; KEGG R01717; MetaNetX MNXR100784

14. (1R,6R)-6-hydroxy-2-succinylcyclohexa-2,4-diene-1-carboxylate hydrolyase (2-succinylbenzoate-forming) (rxn02832_c0), EC 4.2.1.113
   SHCHC => H2O + Succinylbenzoate  (cytosol)
   Rhea 10199, 10197; KEGG R04031; MetaNetX MNXR108605

15. O-Succinylbenzoate:CoA ligase (AMP-forming) (rxn02831_c0), EC 6.2.1.26
   CoA + ATP + Succinylbenzoate => Succinylbenzoyl-CoA + PPi + H+ + AMP  (cytosol)
   Rhea 17012, 17010; KEGG R04030; MetaNetX MNXR104612, MNXR142014

16. O-Succinylbenzoyl-CoA 1,4-dihydroxy-2-naphthoate-lyase (rxn02898_c0), EC 4.1.3.36
   Succinylbenzoyl-CoA => 1-4-Dihydroxy-2-naphthoate + CoA  (cytosol)
   Rhea 15528; KEGG R04150; MetaNetX MNXR142018, MNXR102012